One subsystem of Path2Models BMID000000141877, a genome-scale metabolic model of Streptomyces avermitilis (strain ATCC 31267 / DSM 46492 / JCM 5070 / NCIMB 12804 / NRRL 8165 / MA-4680): 26 reactions and 56 genes.
The model assigns no subsystems; reactions are grouped by the KEGG pathway of their KEGG reaction, so a group may be only a fragment of its pathway. Arrows are two-way because the pipeline did not curate directions.

1. oxalosuccinate carboxy-lyase (2-oxoglutarate-forming), EC 1.1.1.41, 1.1.1.42, 4.1.1.-
   H(+) + oxalatosuccinate(3-) <-> CO(2) + 2-oxoglutarate  (intracellular)
   Genes: SAVERM_RS37060 or MetaCyc_GJU1_7311_MONOMER
   KEGG R00268

2. 2-oxoglutarate:ferredoxin oxidoreductase (decarboxylating), EC 1.2.7.3
   2 H(+) + CO(2) + 2 reduced ferredoxin + succinyl-CoA(5-) <-> CoA + 2 oxidized ferredoxin + 2-oxoglutarate  (intracellular)
   Genes: SAVERM_RS25160 or SAVERM_RS25165 or SAVERM_RS15455 or SAVERM_RS17285 or sucB or lpdA or SAVERM_RS37730
   KEGG R01197

3. R00621, EC 1.2.4.2
   2 H(+) + 2-oxoglutarate + Thiamine diphosphate <-> CO(2) + 3-Carboxy-1-hydroxypropyl-ThPP  (intracellular)
   Genes: SAVERM_RS15455 or SAVERM_RS17285 or SAVERM_RS25160 or SAVERM_RS25165 or sucB or lpdA or SAVERM_RS37730
   KEGG R00621

4. R03316, EC 1.2.4.2
   [Dihydrolipoyllysine-residue succinyltransferase] S-succinyldihydrolipoyllysine + Thiamine diphosphate <-> 3-Carboxy-1-hydroxypropyl-ThPP + Enzyme N6-(lipoyl)lysine  (intracellular)
   Genes: SAVERM_RS15455 or SAVERM_RS17285 or SAVERM_RS25160 or SAVERM_RS25165 or sucB or lpdA or SAVERM_RS37730
   KEGG R03316

5. R03270, EC 1.2.4.1
   H(+) + [Dihydrolipoyllysine-residue acetyltransferase] S-acetyldihydrolipoyllysine + Thiamine diphosphate <-> 2-Hydroxyethyl-ThPP + Enzyme N6-(lipoyl)lysine  (intracellular)
   Genes: pdhA or SAVERM_RS22560 or pdhA or SAVERM_RS22630 or aceE or aceE or SAVERM_RS17285 or SAVERM_RS22565 or SAVERM_RS22635 or lpdA or SAVERM_RS37730
   KEGG R03270

6. pyruvate:thiamin diphosphate acetaldehydetransferase (decarboxylating), EC 1.2.4.1, 2.2.1.6, 4.1.1.1
   H(+) + H(+) + pyruvate + Thiamine diphosphate <-> CO(2) + 2-Hydroxyethyl-ThPP  (intracellular)
   Genes: pdhA or SAVERM_RS22560 or pdhA or SAVERM_RS22630 or aceE or aceE or SAVERM_RS09600 or ilvN or SAVERM_RS14240 or SAVERM_RS27285 or SAVERM_RS17285 or SAVERM_RS22565 or SAVERM_RS22635 or lpdA or SAVERM_RS37730 or MetaCyc_GJU1_961_MONOMER or MetaCyc_GJU1_2092_MONOMER or MetaCyc_GJU1_5879_MONOMER
   KEGG R00014

7. GTP:oxaloacetate carboxy-lyase (adding GTP;phosphoenolpyruvate-forming), EC 4.1.1.32
   H(+) + oxaloacetate + GTP <-> CO(2) + GDP(2-) + phosphoenolpyruvate  (intracellular)
   Genes: SAVERM_RS17015 or ppc or MetaCyc_GJU1_3593_MONOMER or MetaCyc_GJU1_3311_MONOMER
   KEGG R00431

8. ITP:oxaloacetate carboxy-lyase (adding ITP; phosphoenolpyruvate-forming), EC 4.1.1.32, 4.1.1.49
   H(+) + CO(2) + phosphoenolpyruvate + IDP <-> ITP(3-) + oxaloacetate  (intracellular)
   Genes: SAVERM_RS17015 or ppc
   KEGG R00726

9. Succinate:CoA ligase (IDP-forming), EC 6.2.1.4
   H(+) + phosphate + IDP + succinyl-CoA(5-) <-> CoA + succinate(2-) + ITP(3-)  (intracellular)
   Genes: sucD or sucC or sucD or sucC
   KEGG R00727

10. Succinate:CoA ligase (ADP-forming), EC 6.2.1.4, 6.2.1.5
   ADP + phosphate + succinyl-CoA(5-) <-> CoA + succinate(2-) + ATP  (intracellular)
   Genes: sucD or sucC or sucD or sucC
   KEGG R00405

11. Succinate:CoA ligase (GDP-forming), EC 6.2.1.4
   H(+) + CoA + succinate(2-) + GTP <-> GDP(2-) + phosphate + succinyl-CoA(5-)  (intracellular)
   Genes: sucD or sucC or sucD or sucC
   KEGG R00432

12. succinyl-CoA:enzyme N6-(dihydrolipoyl)lysine S-succinyltransferase, EC 2.3.1.61
   dihydrolipoylprotein + succinyl-CoA(5-) <-> CoA + [Dihydrolipoyllysine-residue succinyltransferase] S-succinyldihydrolipoyllysine  (intracellular)
   Genes: sucB or SAVERM_RS15455 or SAVERM_RS17285 or SAVERM_RS25160 or SAVERM_RS25165 or lpdA or SAVERM_RS37730
   KEGG R02570

13. Succinate:ubiquinone oxidoreductase, EC 1.3.5.1
   succinate(2-) + Ubiquinone <-> Ubiquinol + fumarate(2-)  (intracellular)
   Genes: SAVERM_RS16475 or SAVERM_RS16480 or sdhC or SAVERM_RS17570 or sdhA or SAVERM_RS17580 or SAVERM_RS37515 or SAVERM_RS37520 or SAVERM_RS37525
   KEGG R02164

14. (S)-malate hydro-lyase (fumarate-forming), EC 4.2.1.2
   H2O + fumarate(2-) <-> (S)-malate  (intracellular)
   Genes: SAVERM_RS16665 or SAVERM_RS16680 or MetaCyc_GJU1_3242_MONOMER or MetaCyc_GJU1_3245_MONOMER
   KEGG R01082

15. (S)-malate:NAD+ oxidoreductase, EC 1.1.1.299, 1.1.1.37, 1.1.1.38
   H(+) + NADH(2-) + oxaloacetate <-> NAD(+) + (S)-malate  (intracellular)
   Genes: SAVERM_RS17775 or MetaCyc_GJU1_3003_MONOMER or MetaCyc_GJU1_5191_MONOMER or MetaCyc_GJU1_3461_MONOMER
   KEGG R00342

16. enzyme N6-(dihydrolipoyl)lysine:NAD+ oxidoreductase, EC 1.8.1.4
   H(+) + NADH(2-) + Enzyme N6-(lipoyl)lysine <-> dihydrolipoylprotein + NAD(+)  (intracellular)
   Genes: SAVERM_RS17285 or lpdA or SAVERM_RS37730 or SAVERM_RS15455 or SAVERM_RS25160 or SAVERM_RS25165 or sucB or pdhA or SAVERM_RS22560 or SAVERM_RS22565 or pdhA or SAVERM_RS22630 or SAVERM_RS22635 or aceE or aceE
   KEGG R07618

17. acetyl-CoA:enzyme N6-(dihydrolipoyl)lysine S-acetyltransferase, EC 2.3.1.12
   dihydrolipoylprotein + acetyl-CoA(4-) <-> CoA + [Dihydrolipoyllysine-residue acetyltransferase] S-acetyldihydrolipoyllysine  (intracellular)
   Genes: SAVERM_RS22565 or SAVERM_RS22635 or SAVERM_RS17285 or pdhA or SAVERM_RS22560 or pdhA or SAVERM_RS22630 or aceE or aceE or lpdA or SAVERM_RS37730
   KEGG R02569

18. Isocitrate:NAD+ oxidoreductase (decarboxylating), EC 1.1.1.286, 1.1.1.41
   NAD(+) + isocitrate(3-) <-> NADH(2-) + CO(2) + 2-oxoglutarate  (intracellular)
   Genes: SAVERM_RS37060
   KEGG R00709

19. pyruvate:ferredoxin 2-oxidoreductase (CoA-acetylating), EC 1.2.7.-, 1.2.7.1
   H(+) + CO(2) + reduced ferredoxin + acetyl-CoA(4-) <-> CoA + oxidized ferredoxin + pyruvate  (intracellular)
   Genes: SAVERM_RS17285 or pdhA or SAVERM_RS22560 or SAVERM_RS22565 or pdhA or SAVERM_RS22630 or SAVERM_RS22635 or aceE or aceE or lpdA or SAVERM_RS37730
   KEGG R01196

20. Pyruvate:carbon-dioxide ligase (ADP-forming), EC 6.4.1.1
   pyruvate + ATP + bicarbonate <-> H(+) + oxaloacetate + ADP + phosphate  (intracellular)
   KEGG R00344

21. acetyl-CoA:oxaloacetate C-acetyltransferase (thioester-hydrolysing), EC 2.3.3.1, 2.3.3.3, 4.1.3.7
   H2O + acetyl-CoA(4-) + oxaloacetate <-> H(+) + CoA + citrate  (intracellular)
   Genes: SAVERM_RS12665 or SAVERM_RS12670 or SAVERM_RS19935 or SAVERM_RS27515 or SAVERM_RS10080 or SAVERM_RS31820 or MetaCyc_GJU1_2439_MONOMER or MetaCyc_GJU1_3888_MONOMER or MetaCyc_GJU1_5401_MONOMER
   KEGG R00351

22. citrate hydro-lyase (cis-aconitate-forming), EC 4.2.1.3, 4.2.1.4
   H2O + cis-aconitate(3-) <-> citrate  (intracellular)
   Genes: acnA or MetaCyc_GJU1_2271_MONOMER
   KEGG R01325

23. acetyl-CoA:oxaloacetate C-acetyltransferase [(pro-S)-carboxymethyl-forming, ADP-phosphorylating], EC 2.3.3.8, 4.1.3.6
   CoA + citrate + ATP <-> acetyl-CoA(4-) + oxaloacetate + ADP + phosphate  (intracellular)
   Genes: SAVERM_RS12665 or SAVERM_RS12670 or SAVERM_RS19935 or SAVERM_RS27515 or SAVERM_RS10080 or SAVERM_RS31820
   KEGG R00352

24. ATP:oxaloacetate carboxy-lyase (transphosphorylating;phosphoenolpyruvate-forming), EC 4.1.1.49
   CO(2) + ADP + phosphoenolpyruvate <-> ATP + oxaloacetate  (intracellular)
   Genes: SAVERM_RS17015 or ppc or MetaCyc_GJU1_3593_MONOMER
   KEGG R00341

25. Isocitrate:NADP+ oxidoreductase, EC 1.1.1.42
   H(+) + oxalatosuccinate(3-) + NADPH <-> NADP(+) + isocitrate(3-)  (intracellular)
   Genes: SAVERM_RS37060
   KEGG R01899

26. isocitrate hydro-lyase (cis-aconitate-forming), EC 4.2.1.3
   H2O + cis-aconitate(3-) <-> isocitrate(3-)  (intracellular)
   Genes: acnA
   KEGG R01900

Subsystem: Citrate cycle (TCA cycle)